Fructose and mannose metabolism in Escherichia coli MS 115-1
Subsystem of Escherichia_29 (cgj-tang/MAMBO_MCMC_run), a genome-scale metabolic model of Escherichia coli MS 115-1. It holds 18 reactions and 19 genes.
The model file names no subsystems; reactions are grouped by the subsystem or pathway that their identifiers have in BiGG, VMH, KEGG or MetaCyc, so a group may be only a fragment of its pathway.

1. D allulose 6 phosphate 3 epimerase (rxn08118_c0), EC 5.1.3.-
   Allulose 6-phosphate <-> H+ + D-fructose-6-phosphate  (cytosol_0)
   Genes: fig|749537.3.peg.3743

2. D-sorbitol-6-phosphate:NAD 2-oxidoreductase (rxn03886_c0), EC 1.1.1.140
   NAD + Sorbitol 6-phosphate <-> NADH + H+ + D-fructose-6-phosphate  (cytosol_0)
   Genes: (fig|749537.3.peg.2847) or (fig|749537.3.peg.2847)

3. ATP:6-deoxy-L-galactose 1-phosphotransferase (rxn02262_c0), EC 2.7.1.52
   ATP + L-Fucose <-> ADP + H+ + L-Fucose 1-phosphate  (cytosol_0)
   Genes: fig|749537.3.peg.2453

4. ATP:D-fructose 1-phosphotransferase (rxn00627_c0), EC 2.7.1.3
   ATP + D-Fructose <-> ADP + H+ + D-fructose-1-phosphate  (cytosol_0)
   Genes: fig|749537.3.peg.1576

5. ATP:D-fructose-1-phosphate 6-phosphotransferase (rxn01492_c0), EC 2.7.1.56
   ATP + D-fructose-1-phosphate <-> ADP + H+ + D-fructose-1,6-bisphosphate  (cytosol_0)
   Genes: ((fig|749537.3.peg.2453) and unknown gene) or (fig|749537.3.peg.3446)

6. D-Fructose 1-phosphate D-glyceraldehyde-3-phosphate-lyase (rxn01870_c0), EC 4.1.2.13
   D-fructose-1-phosphate <-> Glycerone-phosphate + D-Glyceraldehyde  (cytosol_0)
   Genes: fig|749537.3.peg.4645

7. L-Fuculose-1-phosphate lactaldehyde-lyase (rxn01620_c0), EC 4.1.2.17
   L-Fuculose1-phosphate <-> Glycerone-phosphate + L-Lactaldehyde  (cytosol_0)
   Genes: (fig|749537.3.peg.3804) or (fig|749537.3.peg.505)

8. L-Rhamnulose-1-phosphate lactaldehyde-lyase (rxn01621_c0), EC 4.1.2.19
   L-Rhamnulose 1-phosphate <-> Glycerone-phosphate + L-Lactaldehyde  (cytosol_0)
   Genes: fig|749537.3.peg.2707

9. ATP:D-glyceraldehyde 3-phosphotransferase (rxn00780_c0), EC 2.7.1.28
   ATP + D-Glyceraldehyde <-> ADP + H+ + Glyceraldehyde3-phosphate  (cytosol_0)
   Genes: fig|749537.3.peg.2755

10. GDP-L-fucose:NADP+ 4-oxidoreductase (3,5-epimerizing) (rxn03962_c0), EC 1.1.1.271
   NADP + GDP-L-fucose <-> NADPH + H+ + GDP-4-dehydro-D-rhamnose  (cytosol_0)
   Genes: fig|749537.3.peg.917

11. L fucose aldose ketose isomerase (rxn02263_c0), EC 5.3.1.25, 5.3.1.3
   L-Fucose <-> L-Fuculose  (cytosol_0)
   Genes: fig|749537.3.peg.3801

12. ATP:L-fuculose 1-phosphotransferase (rxn02319_c0), EC 2.7.1.51
   ATP + L-Fuculose <-> ADP + H+ + L-Fuculose1-phosphate  (cytosol_0)
   Genes: fig|749537.3.peg.3800

13. L-Rhamnose ketol-isomerase (rxn01761_c0), EC 5.3.1.14
   L-Rhamnose <-> L-Rhamnulose  (cytosol_0)
   Genes: (fig|749537.3.peg.2708) or (fig|749537.3.peg.2708)

14. ATP:L-rhamnulose 1-phosphotransferase (rxn02161_c0), EC 2.7.1.5
   ATP + L-Rhamnulose <-> ADP + H+ + L-Rhamnulose 1-phosphate  (cytosol_0)
   Genes: fig|749537.3.peg.2709

15. D-Mannitol-1-phosphate phosphohydrolase (rxn01560_c0), EC 3.1.3.22
   H2O + D-mannitol-1-phosphate <-> Phosphate + D-Mannitol  (cytosol_0)
   Genes: fig|749537.3.peg.4440

16. D-Mannose 6-phosphate 1,6-phosphomutase (rxn01329_c0), EC 5.4.2.8
   D-mannose-6-phosphate <-> D-Mannose1-phosphate  (cytosol_0)
   Genes: fig|749537.3.peg.923

17. GTP:alpha-D-mannose-1-phosphate guanylyltransferase (rxn00641_c0), EC 2.7.7.13
   GTP + D-Mannose1-phosphate <-> PPi + GDP-mannose  (cytosol_0)
   Genes: (fig|749537.3.peg.920) or (fig|749537.3.peg.920)

18. GDP mannose 4 6 hydro lyase GDP 4 dehydro 6 deoxy D mannose forming (rxn00642_c0), EC 4.2.1.47
   GDP-mannose -> H2O + GDP-4-dehydro-D-rhamnose  (cytosol_0)
   Genes: fig|749537.3.peg.916

Genes: fig|749537.3.peg.916, fig|749537.3.peg.3800, fig|749537.3.peg.920, fig|749537.3.peg.2755, fig|749537.3.peg.2453, fig|749537.3.peg.3446, fig|749537.3.peg.3743, fig|749537.3.peg.3804, fig|749537.3.peg.505, fig|749537.3.peg.2709, fig|749537.3.peg.2847, fig|749537.3.peg.1576, fig|749537.3.peg.4645, fig|749537.3.peg.917, fig|749537.3.peg.3801, fig|749537.3.peg.2708, fig|749537.3.peg.4440, fig|749537.3.peg.2707, fig|749537.3.peg.923